ethylene glycol biosynthesis (engineered) in an organism or community that the file does not name
Subsystem of 370_genome (pavan-kumar-s/community_modelling), a genome-scale metabolic model of an organism or community that the file does not name. It holds 4 reactions and 3 genes.

- NADP + Ethanol ⇌ H+ + NADPH + Acetaldehyde in the cytosol. Ethanol:NADP+ oxidoreductase (EC 1.1.1.2), encoded by NODE_2_449815_447221 or NODE_2_349164_348028.
- NADP + Glycerol ⇌ H+ + NADPH + D-Glyceraldehyde in the cytosol. Glycerol:NADP+ oxidoreductase (EC 1.1.1.2), encoded by NODE_1_1231051_1231869 or NODE_2_449815_447221 or NODE_2_349164_348028.
- NADP + Tryptophol ⇌ H+ + NADPH + Indoleacetaldehyde in the cytosol. indole-3-ethanol:NADP+ oxidoreductase (EC 1.1.1.2), encoded by NODE_2_449815_447221 or NODE_2_349164_348028.
- NADP + 6-Hydroxyhexanoate ⇌ H+ + NADPH + 6-Oxohexanoate in the cytosol. 6-Hydroxyhexanoate:NADP+ oxidoreductase (EC 1.1.1.2), encoded by NODE_2_449815_447221 or NODE_2_349164_348028.

Genes: NODE_2_449815_447221, NODE_2_349164_348028, NODE_1_1231051_1231869